One subsystem of 76123.5 (emmamglass/PATHGENN), a genome-scale metabolic model of Hoylesella enoeca: 12 reactions and 21 genes.
The model file names no subsystems; reactions are grouped by the subsystem or pathway that their identifiers have in BiGG, VMH, KEGG or MetaCyc, so a group may be only a fragment of its pathway.
Identifiers like peo:AS203_08680 are KEGG genes, often of other species, which seem to stand in for this genome's matching genes.

reaction | equation | compartment | EC | gene rule | PMID
D-Mannose 6-phosphate 1,6-phosphomutase | D-Mannose1-phosphate <-> D-mannose-6-phosphate | cytosol | 5.4.2.8 | peo:AS203_08680 | -
D-mannose-6-phosphate aldose-ketose-isomerase | D-mannose-6-phosphate <-> 6-O-phosphonato-beta-D-fructofuranose | cytosol | 5.3.1.8 | nab:B1sIIB91_02610 or peo:AS203_08910 or arc:ABLL_2688 or paro:CUV01_17495 or cap:CLDAP_30300 | -
Diphosphate:Beta-D-Fructose-6-Phosphate 1-Phosphotransferase | 6-O-phosphonato-beta-D-fructofuranose + PPi <-> Phosphate + H+ + 1,6-di-O-phosphonato-beta-D-fructofuranose | cytosol | 2.7.1.90 | peo:AS203_05915 | -
ATP:D-fructose 6-phosphotransferase | ATP + D-Fructose <-> ADP + H+ + 6-O-phosphonato-beta-D-fructofuranose | cytosol | 2.7.1.1, 2.7.1.4 | peo:AS203_11330 | -
D-Fructose 1-phosphate D-glyceraldehyde-3-phosphate-lyase | D-fructose-1-phosphate <-> D-Glyceraldehyde + Glycerone-phosphate | cytosol | 4.1.2.13 | peo:AS203_00030 or peo:AS203_01630 | -
ATP:6-deoxy-L-galactose 1-phosphotransferase | L-Fucose + ATP <-> L-Fucose 1-phosphate + ADP + H+ | cytosol | 2.7.1.52 | sus:Acid_0569 | -
Mannose-1-Phosphate Guanylyltransferase | GTP + D-Mannose1-phosphate -> PPi + GDP-mannose | cytosol | 2.7.7.13 | arc:ABLL_2688 or peo:AS203_00830 or ful:C4N20_04100 or paro:CUV01_17495 or pmuc:ING2E5A_0838 or peo:AS203_04560 | -
GDP-D-mannose 4,6-dehydratase | GDP-mannose -> H2O + GDP-4-dehydro-D-rhamnose | cytosol | 4.2.1.47 | peo:AS203_04555 | -
GDP-L-fucose synthase | GDP-4-dehydro-D-rhamnose + NADPH + H+ <-> GDP-L-fucose + NADP | cytosol | 1.1.1.271 | peo:AS203_04550 | -
D-Allose-6-Phosphate Aldose-Ketose-Isomerase | D-Allose 6-phosphate <-> Allulose 6-phosphate | cytosol | 5.3.1.- | peo:AS203_09150 or pcay:FRD00_24375 | -
beta-D-Fructan fructohydrolase | Levan + H2O <-> D-Fructose | cytosol | 3.2.1.80 | bvs:BARVI_03215 | -
L-fucose:NAD+ 1-oxidoreductase | NAD + L-Fucose <-> L-Fucono-1,5-lactone + NADH + H+ | cytosol | 1.1.1.122 | sof:NCTC11214_00914 | -

Genes: peo:AS203_08680, peo:AS203_00030, peo:AS203_01630, peo:AS203_05915, peo:AS203_11330, sus:Acid_0569, peo:AS203_04550, nab:B1sIIB91_02610, peo:AS203_08910, arc:ABLL_2688, paro:CUV01_17495, cap:CLDAP_30300, peo:AS203_00830, ful:C4N20_04100, pmuc:ING2E5A_0838, peo:AS203_04560, peo:AS203_09150, pcay:FRD00_24375, bvs:BARVI_03215, peo:AS203_04555, sof:NCTC11214_00914

Subsystem: Fructose and mannose metabolism